Pathway: Metabolic pathways - Pseudomonas fluorescens A506 (part 8 of 9)
KEGG pathway pfc01100
Organism: Pseudomonas fluorescens A506 (Prokaryotes > Bacteria > other Gammaproteobacteria > Pseudomonas)
Projected from a reference pathway through KEGG orthologs, so not all of it need apply to this organism.

Further reactions
* 2-Polyprenyl-6-methoxy-1,4-benzoquinone <=> 2-Polyprenyl-3-methyl-6-methoxy-1,4-benzoquinone. 2-Polyprenyl-6-methoxy-1,4-benzoquinone + S-Adenosyl-L-methionine <=> 2-Polyprenyl-3-methyl-6-methoxy-1,4-benzoquinone + S-Adenosyl-L-homocysteine (R08774). Catalysed by demethylmenaquinone methyltransferase / 2-methoxy-6-polyprenyl-1,4-benzoquinol methylase: ubiE.
* 2-Polyprenyl-3-methyl-6-methoxy-1,4-benzoquinone <=> 2-Polyprenyl-3-methyl-5-hydroxy-6-methoxy-1,4-benzoquinone. 2-Polyprenyl-3-methyl-6-methoxy-1,4-benzoquinone + Reduced acceptor + Oxygen <=> 2-Polyprenyl-3-methyl-5-hydroxy-6-methoxy-1,4-benzoquinone + Acceptor + H2O (R08775, EC 1.14.13.-). Catalysed by 3-demethoxyubiquinol 3-hydroxylase: coq7.
* Links Ubiquinol and Ubiquinone. 2 Ubiquinol + Oxygen + 4 H+ <=> 2 Ubiquinone + 2 H2O + 4 H+ (R11325, EC 7.1.1.7). Catalysed by cytochrome bd ubiquinol oxidase subunit I: cydA (PflA506_4640); cytochrome bd ubiquinol oxidase subunit II: cydB (PflA506_4639).
* Links Ubiquinol and Ubiquinone. 2 Ubiquinol + Oxygen + 8 H+ <=> 2 Ubiquinone + 2 H2O + 8 H+ (R11335, EC 7.1.1.3). Catalysed by cytochrome o ubiquinol oxidase subunit II: cyoA_1 (PflA506_2198), cyoA_2 (PflA506_4432); cytochrome o ubiquinol oxidase subunit I: cyoB_1 (PflA506_2197), cyoB_2 (PflA506_4431).
* Carboxynorspermidine <=> Norspermidine. Carboxynorspermidine <=> Norspermidine + CO2 (R09082, EC 4.1.1.96). Catalysed by carboxynorspermidine decarboxylase: nspC (PflA506_3051).
* meso-2,6-Diaminoheptanedioate <=> UDP-N-acetylmuramoyl-L-alanyl-gamma-D-glutamyl-meso-2,6-diaminopimelate. ATP + UDP-N-acetylmuramoyl-L-alanyl-D-glutamate + meso-2,6-Diaminoheptanedioate <=> ADP + Orthophosphate + UDP-N-acetylmuramoyl-L-alanyl-gamma-D-glutamyl-meso-2,6-diaminopimelate (R02788, EC 6.3.2.13). Catalysed by UDP-N-acetylmuramoyl-L-alanyl-D-glutamate--2,6-diaminopimelate ligase: PflA506_0925.
* UDP-N-acetylmuramoyl-L-alanyl-gamma-D-glutamyl-meso-2,6-diaminopimelate <=> UDP-N-acetylmuramoyl-L-alanyl-D-glutamyl-6-carboxy-L-lysyl-D-alanyl-D-alanine. ATP + UDP-N-acetylmuramoyl-L-alanyl-gamma-D-glutamyl-meso-2,6-diaminopimelate + D-Alanyl-D-alanine <=> ADP + Orthophosphate + UDP-N-acetylmuramoyl-L-alanyl-D-glutamyl-6-carboxy-L-lysyl-D-alanyl-D-alanine (R04617, EC 6.3.2.10). Catalysed by UDP-N-acetylmuramoyl-tripeptide--D-alanyl-D-alanine ligase: murF (PflA506_0926).
* UDP-N-acetylmuramoyl-L-alanyl-D-glutamyl-6-carboxy-L-lysyl-D-alanyl-D-alanine <=> Undecaprenyl-diphospho-N-acetylmuramoyl-L-alanyl-D-glutamyl-meso-2,6-diaminopimeloyl-D-alanyl-D-alanine. UDP-N-acetylmuramoyl-L-alanyl-D-glutamyl-6-carboxy-L-lysyl-D-alanyl-D-alanine + di-trans,poly-cis-Undecaprenyl phosphate <=> UMP + Undecaprenyl-diphospho-N-acetylmuramoyl-L-alanyl-D-glutamyl-meso-2,6-diaminopimeloyl-D-alanyl-D-alanine (R05630, EC 2.7.8.13). Catalysed by phospho-N-acetylmuramoyl-pentapeptide-transferase: mraY (PflA506_0927).
* Undecaprenyl-diphospho-N-acetylmuramoyl-L-alanyl-D-glutamyl-meso-2,6-diaminopimeloyl-D-alanyl-D-alanine <=> Undecaprenyl-diphospho-N-acetylmuramoyl-(N-acetylglucosamine)-L-alanyl-D-glutamyl-meso-2,6-diaminopimeloyl-D-alanyl-D-alanine. Undecaprenyl-diphospho-N-acetylmuramoyl-L-alanyl-D-glutamyl-meso-2,6-diaminopimeloyl-D-alanyl-D-alanine + UDP-N-acetyl-alpha-D-glucosamine <=> Undecaprenyl-diphospho-N-acetylmuramoyl-(N-acetylglucosamine)-L-alanyl-D-glutamyl-meso-2,6-diaminopimeloyl-D-alanyl-D-alanine + UDP (R05032, EC 2.4.1.227). Catalysed by UDP-N-acetylglucosamine--N-acetylmuramyl-(pentapeptide) pyrophosphoryl-undecaprenol N-acetylglucosamine transferase: murG (PflA506_0930).
* UDP-glucose <=> D-Glucose 1-phosphate. UDP-glucose + H2O <=> UMP + D-Glucose 1-phosphate (R00287, EC 3.6.1.9). Catalysed by nucleoside triphosphate diphosphatase: mazG.
* D-Glucose <=> Sucrose. D-Glucose + Levan <=> Sucrose + Levan (R05140, EC 2.4.1.10). Catalysed by levansucrase: lsc (PflA506_2166).
* alpha,alpha'-Trehalose 6-phosphate <=> D-Glucose. H2O + alpha,alpha'-Trehalose 6-phosphate <=> D-Glucose + D-Glucose 6-phosphate (R00837, EC 3.2.1.93). Catalysed by trehalose-6-phosphate hydrolase: treC (PflA506_4346).
* Cellobiose <=> D-Glucose. Cellobiose + H2O <=> 2 D-Glucose (R00306, EC 3.2.1.21). Catalysed by beta-glucosidase: bglX.
* Cellodextrin <=> Cellobiose. Cellodextrin + (n-2) H2O <=> (n-2) D-Glucose + Cellobiose (R02887, EC 3.2.1.21). Catalysed by beta-glucosidase: bglX.
* beta-D-Glucoside <=> D-Glucose. beta-D-Glucoside + H2O <=> D-Glucose + ROH (R03527, EC 3.2.1.21). Catalysed by beta-glucosidase: bglX.
* D-Glucarate <=> 5-Dehydro-4-deoxy-D-glucarate. D-Glucarate <=> 5-Dehydro-4-deoxy-D-glucarate + H2O (R02752, EC 4.2.1.40). Catalysed by glucarate dehydratase: gudD (PflA506_3565).
* 5-Dehydro-4-deoxy-D-glucarate <=> 2,5-Dioxopentanoate. 5-Dehydro-4-deoxy-D-glucarate <=> 2,5-Dioxopentanoate + H2O + CO2 (R02279, EC 4.2.1.41). Catalysed by 5-dehydro-4-deoxyglucarate dehydratase: kdgD (PflA506_0839).
* 2,5-Dioxopentanoate <=> 2-Oxoglutarate. 2,5-Dioxopentanoate + NAD+ + H2O <=> 2-Oxoglutarate + NADH + H+ (R11768, EC 1.2.1.-). Catalysed by alpha-ketoglutaric semialdehyde dehydrogenase: PflA506_0840.
* D-Glucarate <=> 2-Dehydro-3-deoxy-D-glucarate. D-Glucarate <=> 2-Dehydro-3-deoxy-D-glucarate + H2O (R08056, EC 4.2.1.40). Catalysed by glucarate dehydratase: gudD.
* L-Arabinonate <=> 2-Dehydro-3-deoxy-L-arabinonate. L-Arabinonate <=> 2-Dehydro-3-deoxy-L-arabinonate + H2O (R02522, EC 4.2.1.25). Catalysed by L-arabonate dehydrase: PflA506_2245.
* O-Succinyl-L-homoserine <=> L-Homocysteine. O-Succinyl-L-homoserine + Hydrogen sulfide <=> L-Homocysteine + Succinate (R01288, EC 2.5.1.-). Catalysed by O-succinylhomoserine sulfhydrylase: metZ (PflA506_3495).
* (Indol-3-yl)acetamide <=> Indole-3-acetate. (Indol-3-yl)acetamide + H2O <=> Indole-3-acetate + Ammonia (R03096, EC 3.5.1.4). Catalysed by amidase: PflA506_1354, PflA506_2896, pam.
* 3-Indoleacetonitrile <=> Indole-3-acetate. 3-Indoleacetonitrile + 2 H2O <=> Indole-3-acetate + Ammonia (R03093, EC 3.5.5.1). Catalysed by nitrilase: PflA506_2986.
* 4-Hydroxybenzoyl-CoA <=> 4-Hydroxybenzoate. 4-Hydroxybenzoyl-CoA + H2O <=> 4-Hydroxybenzoate + CoA (R01301, EC 3.1.2.23). Catalysed by 4-hydroxybenzoyl-CoA thioesterase: ybgC (PflA506_4221).
* 3,4-Dihydroxyphenylacetaldehyde <=> 3,4-Dihydroxyphenylacetate. 3,4-Dihydroxyphenylacetaldehyde + NAD+ + H2O <=> 3,4-Dihydroxyphenylacetate + NADH + H+ (R03300, EC 1.2.1.39). Catalysed by phenylacetaldehyde dehydrogenase: styD.
* L-Formylkynurenine <=> Formylanthranilate. L-Formylkynurenine + H2O <=> Formylanthranilate + L-Alanine (R03936, EC 3.7.1.3). Catalysed by kynureninase: kynU.
* Formylanthranilate <=> Anthranilate. Formylanthranilate + H2O <=> Formate + Anthranilate (R00988, EC 3.5.1.9). Catalysed by arylformamidase: kynB.
* Anthranilate <=> L-Kynurenine. L-Kynurenine + H2O <=> Anthranilate + L-Alanine (R00987, EC 3.7.1.3). Catalysed by kynureninase: kynU.
* 3-Hydroxyanthranilate <=> Cinnavalininate. 2 3-Hydroxyanthranilate + 4 Oxygen <=> Cinnavalininate + 2 Superoxide + 2 Hydrogen peroxide + 2 H+ (R02670, EC 1.11.1.6). Catalysed by catalase: katE (PflA506_0070), PflA506_3270, katB (PflA506_4633), katA (PflA506_4796).
* Nicotinate D-ribonucleotide <=> Nicotinate. Nicotinate D-ribonucleotide + Diphosphate + ADP + Orthophosphate <=> Nicotinate + 5-Phospho-alpha-D-ribose 1-diphosphate + ATP + H2O + H+ (R01724, EC 6.3.4.21). Catalysed by nicotinate phosphoribosyltransferase: pncB (PflA506_0535).
* Nicotinate <=> Nicotinamide. Nicotinamide + H2O <=> Nicotinate + Ammonia (R01268, EC 3.5.1.19). Catalysed by nicotinamidase/pyrazinamidase: PflA506_3105.
* Nicotinate D-ribonucleotide <=> Deamino-NAD+. Deamino-NAD+ + H2O <=> AMP + Nicotinate D-ribonucleotide (R03004, EC 3.6.1.22, 3.6.1.9). Catalysed by NAD+ diphosphatase: nudC (PflA506_2916); nucleoside triphosphate diphosphatase: mazG.
* Nicotinate D-ribonucleotide <=> Nicotinate D-ribonucleoside. Nicotinate D-ribonucleotide + H2O <=> Nicotinate D-ribonucleoside + Orthophosphate (R03346, EC 3.1.3.5). Catalysed by 5'-nucleotidase: PflA506_1756; 5'/3'-nucleotidase: surE.
* NAD+ <=> NADP+. ATP + NAD+ <=> ADP + NADP+ (R00104, EC 2.7.1.23). Catalysed by NAD+ kinase: PflA506_2486.
* NAD+ <=> NADP+. NADPH + NAD+ <=> NADP+ + NADH (R00112, EC 1.6.1.1). Catalysed by NAD(P) transhydrogenase: sthA (PflA506_1582).
* NAD+ <=> NADP+. NADPH + NAD+ + H+ <=> NADP+ + NADH + H+ (R13176, EC 7.1.1.1). Catalysed by proton-translocating NAD(P)+ transhydrogenase subunit alpha: pntAB (PflA506_0109), pntAA (PflA506_0110); proton-translocating NAD(P)+ transhydrogenase subunit beta: pntB (PflA506_0108).
* dGDP <=> dGTP. dGTP + Pyruvate <=> dGDP + Phosphoenolpyruvate (R01858, EC 2.7.1.40). Catalysed by pyruvate kinase: pyk_2, pyk_1.
* dGDP <=> dGMP. ATP + dGMP <=> ADP + dGDP (R02090, EC 2.7.4.8). Catalysed by guanylate kinase: gmk.
* dCDP <=> dCMP. ATP + dCMP <=> ADP + dCDP (R01665, EC 2.7.4.25). Catalysed by CMP/dCMP kinase: cmk.
* 4-Methyl-2-oxopentanoate <=> L-Leucine. L-Leucine + H2O + NAD+ <=> 4-Methyl-2-oxopentanoate + Ammonia + NADH + H+ (R01088, EC 1.4.1.9). Catalysed by leucine dehydrogenase: ldh.
* Links Enzyme N6-(lipoyl)lysine + 4-Methyl-2-oxopentanoate and [Dihydrolipoyllysine-residue (2-methylpropanoyl)transferase] S-(3-methylbutanoyl)dihydrolipoyllysine. 4-Methyl-2-oxopentanoate + Enzyme N6-(lipoyl)lysine <=> [Dihydrolipoyllysine-residue (2-methylpropanoyl)transferase] S-(3-methylbutanoyl)dihydrolipoyllysine + CO2 (R01702, EC 1.2.4.4). Catalysed by 2-oxoisovalerate dehydrogenase E1 component subunit alpha: bkdA1; 2-oxoisovalerate dehydrogenase E1 component subunit beta: bkdA2.
* GDP-mannose <=> GDP-D-mannuronate. GDP-mannose + H2O + 2 NAD+ <=> GDP-D-mannuronate + 2 NADH + 2 H+ (R00880, EC 1.1.1.132). Catalysed by GDP-mannose 6-dehydrogenase: algD (PflA506_0970).
* GDP-D-mannuronate <=> (beta-D-Mannuronate)n. GDP-D-mannuronate + (beta-D-Mannuronate)n <=> (beta-D-Mannuronate)n + GDP (R08692, EC 2.4.1.33). Catalysed by mannuronan synthase: PflA506_0969; mannuronan synthase: alg44 (PflA506_0968).
* (beta-D-Mannuronate)n <=> (Alginate)n (R08693, EC 5.1.3.37). Catalysed by mannuronan 5-epimerase: algG (PflA506_0965).
* (Alginate)n <=> Oligouronide with 4-deoxy-alpha-L-erythro-hex-4-enopyranuronosyl group (R03706, EC 4.2.2.3). Catalysed by poly(beta-D-mannuronate) lyase: algL (PflA506_0963).
* L-Alanine <=> D-Alanine (R00401, EC 5.1.1.1). Catalysed by alanine racemase: alr (PflA506_5250).
* L-Citrulline <=> L-Arginine. L-Arginine + H2O <=> L-Citrulline + Ammonia (R00552, EC 3.5.3.6). Catalysed by arginine deiminase: arcA (PflA506_4191).
* 4-Guanidinobutanamide <=> 4-Guanidinobutanoate. 4-Guanidinobutanamide + H2O <=> 4-Guanidinobutanoate + Ammonia (R03180, EC 3.5.1.4). Catalysed by amidase: PflA506_1354, PflA506_2896, pam.
* 4-Guanidinobutanoate <=> 4-Aminobutanoate. 4-Guanidinobutanoate + H2O <=> 4-Aminobutanoate + Urea (R01990, EC 3.5.3.7). Catalysed by guanidinobutyrase: speB (PflA506_3819).
* L-Arginine <=> D-Arginine (R00567, EC 5.1.1.10). Catalysed by amino-acid racemase: PflA506_2713.
* 4-Guanidinobutanal <=> 4-Guanidinobutanoate. 4-Guanidinobutanal + NAD+ + H2O <=> 4-Guanidinobutanoate + NADH + H+ (R03177, EC 1.2.1.54). Catalysed by 4-guanidinobutyraldehyde dehydrogenase / NAD-dependent aldehyde dehydrogenase: PflA506_5260.
* Indole <=> L-Tryptophan. L-Serine + Indole <=> L-Tryptophan + H2O (R00674, EC 4.2.1.20). Catalysed by tryptophan synthase alpha chain: trpA; tryptophan synthase beta chain: trpB.
* 3-Dehydroshikimate <=> Shikimate. Shikimate + PQQ <=> 3-Dehydroshikimate + PQQH2 (R02415, EC 1.1.5.8). Catalysed by quinate dehydrogenase (quinone): quiA (PflA506_2235), PflA506_3610.
* 3-Dehydroshikimate <=> Shikimate. Shikimate + NAD+ <=> 3-Dehydroshikimate + NADH + H+ (R06847, EC 1.1.1.24). Catalysed by quinate/shikimate dehydrogenase (NAD+): aroE (PflA506_4651).
* Pyridoxal phosphate <=> Pyridoxamine phosphate. Pyridoxamine phosphate + H2O + Oxygen <=> Pyridoxal phosphate + Ammonia + Hydrogen peroxide (R00277, EC 1.4.3.5). Catalysed by pyridoxamine 5'-phosphate oxidase: pdxH.
* Pyridoxamine phosphate <=> Pyridoxamine. ATP + Pyridoxamine <=> ADP + Pyridoxamine phosphate (R02493, EC 2.7.1.35). Catalysed by pyridoxine kinase: PflA506_5384.
* D-Glucono-1,5-lactone <=> beta-D-Glucose. beta-D-Glucose + NAD+ <=> D-Glucono-1,5-lactone + NADH + H+ (R01520, EC 1.1.1.47). Catalysed by glucose 1-dehydrogenase: gdh (PflA506_1991).
* D-Glucono-1,5-lactone <=> beta-D-Glucose. beta-D-Glucose + NADP+ <=> D-Glucono-1,5-lactone + NADPH + H+ (R01521, EC 1.1.1.47). Catalysed by glucose 1-dehydrogenase: gdh.
* D-Glucono-1,5-lactone <=> D-Glucose. D-Glucose + Ubiquinone <=> D-Glucono-1,5-lactone + Ubiquinol (R06620, EC 1.1.5.2). Catalysed by quinoprotein glucose dehydrogenase: gcd (PflA506_1058).
* D-Gluconic acid <=> 6-Phospho-D-gluconate. ATP + D-Gluconic acid <=> ADP + 6-Phospho-D-gluconate (R01737, EC 2.7.1.12). Catalysed by gluconokinase: gntK (PflA506_4123).
* O-Phospho-L-serine <=> L-Cysteine. O-Phospho-L-serine + Hydrogen sulfide <=> L-Cysteine + Orthophosphate (R07274, EC 2.5.1.47). Catalysed by cysteine synthase: PflA506_1290, cysK.
* Thymine <=> Thymidine. Thymidine + Orthophosphate <=> Thymine + 2-Deoxy-D-ribose 1-phosphate (R01570, EC 2.4.2.2). Catalysed by purine/pyrimidine-nucleoside phosphorylase: PflA506_3703.
* dTTP <=> dTMP. dTTP + H2O <=> dTMP + Diphosphate (R11323, EC 3.6.1.9, 3.6.1.-). Catalysed by nucleoside triphosphate diphosphatase: mazG; nucleoside triphosphate pyrophosphatase: maf_2.
* dTMP <=> Thymine. dTMP + H2O <=> Thymine + 2-Deoxy-D-ribose 1-phosphate (R12956, EC 3.2.2.10). Catalysed by pyrimidine/purine-5'-nucleotide nucleosidase: PflA506_1672.
* Thymidine <=> dTMP. dTMP + H2O <=> Thymidine + Orthophosphate (R01569, EC 3.1.3.5). Catalysed by 5'-nucleotidase: PflA506_1756; 5'/3'-nucleotidase: surE.
* 7,8-Diaminononanoate <=> 8-Amino-7-(carboxyamino)nonanoate. 7,8-Diaminononanoate + CO2 <=> 8-Amino-7-(carboxyamino)nonanoate (R12933, EC 6.3.3.3). Catalysed by dethiobiotin synthetase: bioD.
* 3-Hydroxypimeloyl-CoA <=> 3-Oxopimeloyl-CoA. 3-Hydroxypimeloyl-CoA + NAD+ <=> 3-Oxopimeloyl-CoA + NADH + H+ (R05305, EC 1.1.1.35). Catalysed by 3-hydroxyacyl-CoA dehydrogenase / enoyl-CoA hydratase / 3-hydroxybutyryl-CoA epimerase: PflA506_3966; 3-hydroxyacyl-CoA dehydrogenase / enoyl-CoA hydratase / 3-hydroxybutyryl-CoA epimerase / enoyl-CoA isomerase: fadB.
* 3-Oxopimeloyl-CoA <=> Glutaryl-CoA. 3-Oxopimeloyl-CoA + CoA <=> Glutaryl-CoA + Acetyl-CoA (R05586, EC 2.3.1.16). Catalysed by acetyl-CoA acyltransferase: fadA, PflA506_3628.
* Biotin <=> Biotinyl-5'-AMP. ATP + Biotin <=> Diphosphate + Biotinyl-5'-AMP (R01074, EC 6.3.4.15). Catalysed by BirA family transcriptional regulator, biotin operon repressor / biotin---[acetyl-CoA-carboxylase] ligase: birA (PflA506_4843).
* Biotinyl-5'-AMP <=> Holo-[carboxylase]. Biotinyl-5'-AMP + Apo-[carboxylase] <=> AMP + Holo-[carboxylase] (R05145, EC 6.3.4.15). Catalysed by BirA family transcriptional regulator, biotin operon repressor / biotin---[acetyl-CoA-carboxylase] ligase: birA.
* (S)-Allantoin <=> (R)(-)-Allantoin (R03925, EC 5.1.99.3). Catalysed by allantoin racemase: PflA506_3946.
* (S)-Ureidoglycolate <=> Urea. (S)-Ureidoglycolate <=> Glyoxylate + Urea (R00776, EC 4.3.2.3). Catalysed by ureidoglycolate lyase: allA (PflA506_3668).
* Urea <=> HCO3-. Urea + 2 H2O <=> HCO3- + 2 Ammonia (R13420, EC 3.5.1.5). Catalysed by urease subunit alpha: ureC (PflA506_0563); urease subunit beta: ureB (PflA506_0565); urease subunit gamma: ureA (PflA506_0568).
* HCO3- <=> CO2. HCO3- + H+ <=> CO2 + H2O (R10092, EC 4.2.1.1). Catalysed by carbonic anhydrase: cah (PflA506_0054), PflA506_0671, PflA506_1527.
* alpha-Maltose 1-phosphate <=> Amylose. alpha-Maltose 1-phosphate + Amylose(n) <=> Orthophosphate + Amylose(n+2) (R09994, EC 2.4.99.16). Catalysed by starch synthase (maltosyl-transferring): PflA506_2936.
* Starch <=> Dextrin. Starch <=> Dextrin + Maltose (R02112, EC 3.2.1.1). Catalysed by maltose alpha-D-glucosyltransferase / alpha-amylase: PflA506_2935.
* Maltodextrin <=> Maltose. Maltodextrin + H2O <=> Maltose (R11262, EC 3.2.1.1). Catalysed by maltose alpha-D-glucosyltransferase / alpha-amylase: PflA506_2935.
* Maltose <=> alpha,alpha-Trehalose (R01557, EC 5.4.99.16). Catalysed by maltose alpha-D-glucosyltransferase / alpha-amylase: PflA506_2935.
* Maltose <=> D-Glucose. Amylose + n D-Glucose <=> n Maltose (R05196, EC 2.4.1.25). Catalysed by 4-alpha-glucanotransferase: malQ.
* S-Adenosyl-L-homocysteine <=> S-Inosyl-L-homocysteine. S-Adenosyl-L-homocysteine + H2O <=> S-Inosyl-L-homocysteine + Ammonia (R00193, EC 3.5.4.28). Catalysed by 5-methylthioadenosine/S-adenosylhomocysteine deaminase: PflA506_1693.
* Tetrahydrobiopterin <=> 4a-Hydroxytetrahydrobiopterin. L-Phenylalanine + Tetrahydrobiopterin + Oxygen <=> L-Tyrosine + 4a-Hydroxytetrahydrobiopterin (R07211, EC 1.14.16.1). Catalysed by phenylalanine-4-hydroxylase: phhA.
* 4a-Hydroxytetrahydrobiopterin <=> Dihydrobiopterin. 4a-Hydroxytetrahydrobiopterin <=> Dihydrobiopterin + H2O (R04734, EC 4.2.1.96). Catalysed by 4a-hydroxytetrahydrobiopterin dehydratase: phhB (PflA506_3765).
* Tetrahydrobiopterin <=> 7,8-Dihydrobiopterin. Tetrahydrobiopterin + NADP+ <=> 7,8-Dihydrobiopterin + NADPH + H+ (R11765, EC 1.5.1.3). Catalysed by dihydrofolate reductase: folA.
* L-Ornithine <=> L-Proline. L-Ornithine <=> L-Proline + Ammonia (R00671, EC 4.3.1.12). Catalysed by ornithine cyclodeaminase: arcB (PflA506_3344).
* O-Acetyl-L-serine <=> S-Sulfo-L-cysteine. O-Acetyl-L-serine + Thiosulfate <=> S-Sulfo-L-cysteine + Acetate (R03132, EC 2.5.1.144). Catalysed by S-sulfo-L-cysteine synthase (O-acetyl-L-serine-dependent): cysM (PflA506_3816).
* Naringenin <=> Naringenin 7-O-beta-D-glucoside. Naringenin 7-O-beta-D-glucoside + H2O <=> Naringenin + beta-D-Glucose (R13081, EC 3.2.1.21). Catalysed by beta-glucosidase: bglX.
* (S)-4-Hydroxymandelonitrile <=> Dhurrin. Dhurrin + H2O <=> (S)-4-Hydroxymandelonitrile + beta-D-Glucose (R10035, EC 3.2.1.21). Catalysed by beta-glucosidase: bglX.
* Reduced FMN <=> FMN. Reduced FMN + NADP+ <=> FMN + NADPH + H+ (R05706, EC 1.5.1.38). Catalysed by FMN reductase: ssuE.
* Reduced FMN <=> Dimethylbenzimidazole. Reduced FMN + Oxygen <=> Dimethylbenzimidazole + D-Erythrose 4-phosphate + H2O (R09083, EC 1.13.11.79). Catalysed by 5,6-dimethylbenzimidazole synthase: bluB (PflA506_3794).
* Reduced FMN <=> Prenylated FMNH2. Dimethylallyl phosphate + Reduced FMN <=> Prenylated FMNH2 + Orthophosphate (R11225, EC 2.5.1.129). Catalysed by flavin prenyltransferase: PflA506_4730.
* 2-Hydroxyhepta-2,4-dienedioate <=> 2,4-Dihydroxyhept-2-enedioate. 2-Hydroxyhepta-2,4-dienedioate + H2O <=> 2,4-Dihydroxyhept-2-enedioate (R06897, EC 4.2.1.-). Catalysed by 2-oxo-hept-3-ene-1,7-dioate hydratase: hpaH (PflA506_3400).
* 2-Oxohept-3-enedioate <=> 2,4-Dihydroxyhept-2-enedioate. 2-Oxohept-3-enedioate + H2O <=> 2,4-Dihydroxyhept-2-enedioate (R04132, EC 4.2.1.-). Catalysed by 2-oxo-hept-3-ene-1,7-dioate hydratase: hpaH.
* L-Ribulose 5-phosphate <=> L-Ribulose. ATP + L-Ribulose <=> ADP + L-Ribulose 5-phosphate (R02439, EC 2.7.1.16). Catalysed by ribulokinase: PflA506_3369.
* Formaldehyde <=> Formate. Formaldehyde + NAD+ + H2O <=> Formate + NADH + H+ (R00604, EC 1.2.1.46). Catalysed by glutathione-independent formaldehyde dehydrogenase: fdhA (PflA506_4943).
* S-(Hydroxymethyl)glutathione <=> S-Formylglutathione. S-(Hydroxymethyl)glutathione + NAD+ <=> S-Formylglutathione + NADH + H+ (R06983, EC 1.1.1.284). Catalysed by S-(hydroxymethyl)glutathione dehydrogenase / alcohol dehydrogenase: PflA506_1257.
* S-Formylglutathione <=> Formate. S-Formylglutathione + H2O <=> Formate + Glutathione (R00527, EC 3.1.2.12). Catalysed by S-formylglutathione hydrolase: fghA (PflA506_1258).
* Dimethylamine <=> Methylamine. Dimethylamine + H2O + Electron-transferring flavoprotein <=> Methylamine + Formaldehyde + Reduced electron-transferring flavoprotein (R01588, EC 1.5.8.1). Catalysed by dimethylamine/trimethylamine dehydrogenase: tmd (PflA506_4693).
* Trimethylamine <=> Dimethylamine. Trimethylamine + H2O + Electron-transferring flavoprotein <=> Dimethylamine + Formaldehyde + Reduced electron-transferring flavoprotein (R02511, EC 1.5.8.2). Catalysed by dimethylamine/trimethylamine dehydrogenase: tmd.
* D-Galacturonate <=> D-Galactaro-1,5-lactone. D-Galacturonate + NAD+ <=> D-Galactaro-1,5-lactone + NADH + H+ (R10841, EC 1.1.1.203). Catalysed by uronate dehydrogenase: PflA506_3324.
* Molybdoenzyme molybdenum cofactor <=> Guanylyl molybdenum cofactor. Molybdoenzyme molybdenum cofactor + GTP <=> Guanylyl molybdenum cofactor + Diphosphate (R11581, EC 2.7.7.77). Catalysed by molybdenum cofactor guanylyltransferase: mobA (PflA506_1796).
* Molybdoenzyme molybdenum cofactor <=> Cytidylyl molybdenum cofactor. Molybdoenzyme molybdenum cofactor + CTP <=> Cytidylyl molybdenum cofactor + Diphosphate (R11582, EC 2.7.7.76). Catalysed by molybdenum cofactor cytidylyltransferase: PflA506_4022.
* 5-Oxoproline <=> L-Glutamate. ATP + 5-Oxoproline + 2 H2O <=> ADP + Orthophosphate + L-Glutamate (R00251, EC 3.5.2.9). Catalysed by 5-oxoprolinase (ATP-hydrolysing) subunit A: PflA506_1548, PflA506_4109; 5-oxoprolinase (ATP-hydrolysing) subunit B: PflA506_1549; 5-oxoprolinase (ATP-hydrolysing) subunit C: PflA506_1550.
* Propanoate <=> Propanoyl-CoA. ATP + Propanoate + CoA <=> AMP + Diphosphate + Propanoyl-CoA (R00925, EC 6.2.1.1). Catalysed by acetyl-CoA synthetase: PflA506_2699, acsA_1, acsA_2.
* myo-Inositol 4-phosphate <=> myo-Inositol. myo-Inositol 4-phosphate + H2O <=> myo-Inositol + Orthophosphate (R01186, EC 3.1.3.25). Catalysed by myo-inositol-1(or 4)-monophosphatase: suhB.
* Glycerone <=> Glycerone phosphate. Phosphoenolpyruvate + Glycerone <=> Pyruvate + Glycerone phosphate (R01012, EC 2.7.1.121). Catalysed by phosphoenolpyruvate---glycerone phosphotransferase subunit DhaK: dhaK (PflA506_2377); phosphoenolpyruvate---glycerone phosphotransferase subunit DhaL: dhaL (PflA506_2376).
* Agmatine <=> N-Carbamoylputrescine. Agmatine + H2O <=> N-Carbamoylputrescine + Ammonia (R01416, EC 3.5.3.12). Catalysed by agmatine deiminase: aguA (PflA506_0290).
* 4-Aminobutyraldehyde <=> 4-Aminobutanoate. 4-Aminobutyraldehyde + NAD+ + H2O <=> 4-Aminobutanoate + NADH + H+ (R02549, EC 1.2.1.-). Catalysed by 4-guanidinobutyraldehyde dehydrogenase / NAD-dependent aldehyde dehydrogenase: PflA506_5260.
* Putrescine <=> 4-Aminobutyraldehyde. Putrescine + 2-Oxoglutarate <=> 4-Aminobutyraldehyde + L-Glutamate (R01155, EC 2.6.1.82). Catalysed by putrescine aminotransferase: patA.
* Putrescine <=> 4-Aminobutyraldehyde. Putrescine + Pyruvate <=> 4-Aminobutyraldehyde + L-Alanine (R08714, EC 2.6.1.113). Catalysed by putrescine---pyruvate transaminase: PflA506_2649, PflA506_5139.
* Carboxyspermidine <=> Spermidine. Carboxyspermidine <=> Spermidine + CO2 (R09081, EC 4.1.1.96). Catalysed by carboxynorspermidine decarboxylase: nspC.
* 5-Hydroxy-N-formylkynurenine <=> 5-Hydroxykynurenine. 5-Hydroxy-N-formylkynurenine + H2O <=> 5-Hydroxykynurenine + Formate (R04911, EC 3.5.1.9). Catalysed by arylformamidase: kynB.
* 3,4-Dihydroxymandelaldehyde <=> 3,4-Dihydroxyphenylethyleneglycol. 3,4-Dihydroxyphenylethyleneglycol + NAD+ <=> 3,4-Dihydroxymandelaldehyde + NADH + H+ (R04880, EC 1.1.1.1). Catalysed by S-(hydroxymethyl)glutathione dehydrogenase / alcohol dehydrogenase: PflA506_1257; alcohol dehydrogenase: adhB (PflA506_1372).
* Creatinine <=> Creatine. Creatinine + H2O <=> Creatine (R01884, EC 3.5.2.10). Catalysed by creatinine amidohydrolase: PflA506_3042.
* Creatinine <=> N-Methylhydantoin. Creatinine + H2O <=> N-Methylhydantoin + Ammonia (R02922, EC 3.5.4.21). Catalysed by cytosine/creatinine deaminase: codA.
* L-Glutamate 5-semialdehyde <=> L-Glutamate. L-Glutamate 5-semialdehyde + NAD+ + H2O <=> L-Glutamate + NADH + H+ (R00245, EC 1.2.1.88). Catalysed by RHH-type transcriptional regulator, proline utilization regulon repressor / proline dehydrogenase / delta 1-pyrroline-5-carboxylate dehydrogenase: putA.
* 3'-Phosphoadenylyl sulfate <=> Adenylyl sulfate. 3'-Phosphoadenylyl sulfate + H2O <=> Adenylyl sulfate + Orthophosphate (R00508, EC 3.1.3.7). Catalysed by 3'(2'), 5'-bisphosphate nucleotidase: cysQ (PflA506_0281).
* Galactitol <=> D-Tagatose. Galactitol + NAD+ <=> D-Tagatose + NADH + H+ (R02928, EC 1.1.1.16). Catalysed by galactitol 2-dehydrogenase / sorbitol dehydrogenase: PflA506_3106.
* sn-Glycerol 3-phosphate <=> Glycerone phosphate. sn-Glycerol 3-phosphate + NAD+ <=> Glycerone phosphate + NADH + H+ (R00842, EC 1.1.1.94). Catalysed by glycerol-3-phosphate dehydrogenase (NAD(P)+): gpsA (PflA506_1862).
* sn-Glycerol 3-phosphate <=> Glycerone phosphate. sn-Glycerol 3-phosphate + NADP+ <=> Glycerone phosphate + NADPH + H+ (R00844, EC 1.1.1.94). Catalysed by glycerol-3-phosphate dehydrogenase (NAD(P)+): gpsA.
* sn-Glycerol 3-phosphate <=> Glycerol. ATP + Glycerol <=> ADP + sn-Glycerol 3-phosphate (R00847, EC 2.7.1.30). Catalysed by glycerol kinase: glpK (PflA506_1110).
* sn-Glycerol 3-phosphate <=> Glycerone phosphate. sn-Glycerol 3-phosphate + FAD <=> Glycerone phosphate + FADH2 (R00848, EC 1.1.5.3). Catalysed by glycerol-3-phosphate dehydrogenase: glpD (PflA506_1108).
* sn-Glycerol 3-phosphate <=> 1-Acyl-sn-glycerol 3-phosphate. Acyl phosphate + sn-Glycerol 3-phosphate <=> 1-Acyl-sn-glycerol 3-phosphate + Orthophosphate (R12241, EC 2.3.1.275). Catalysed by acyl phosphate:glycerol-3-phosphate acyltransferase: plsY (PflA506_4888).
* 1,2-Diacyl-sn-glycerol <=> Phosphatidate. ATP + 1,2-Diacyl-sn-glycerol <=> ADP + Phosphatidate (R02240, EC 2.7.1.107). Catalysed by diacylglycerol kinase (ATP): dgkA (PflA506_1168).
* N-Acetyl-D-glucosamine 6-phosphate <=> D-Glucosamine 6-phosphate. N-Acetyl-D-glucosamine 6-phosphate + H2O <=> D-Glucosamine 6-phosphate + Acetate (R02059, EC 3.5.1.25). Catalysed by N-acetylglucosamine-6-phosphate deacetylase: nagA (PflA506_4335).
* 3-(Methylthio)propanoate <=> 1,2-Dihydroxy-5-(methylthio)pent-1-en-3-one. 1,2-Dihydroxy-5-(methylthio)pent-1-en-3-one + Oxygen <=> 3-(Methylthio)propanoate + Formate + CO (R07363, EC 1.13.11.53). Catalysed by 1,2-dihydroxy-3-keto-5-methylthiopentene dioxygenase: PflA506_3645.
* Phytic acid <=> D-myo-Inositol 1,2,4,5,6-pentakisphosphate. Phytic acid + H2O <=> D-myo-Inositol 1,2,4,5,6-pentakisphosphate + Orthophosphate (R03371, EC 3.1.3.8). Catalysed by 3-phytase: PflA506_2347.
* Ethanolamine <=> Acetaldehyde. Ethanolamine <=> Acetaldehyde + Ammonia (R00749, EC 4.3.1.7). Catalysed by ethanolamine ammonia-lyase large subunit: eutB (PflA506_4736); ethanolamine ammonia-lyase small subunit: eutC (PflA506_4737).
* CDP-diacylglycerol <=> Phosphatidylglycerophosphate. CDP-diacylglycerol + sn-Glycerol 3-phosphate <=> CMP + Phosphatidylglycerophosphate (R01801, EC 2.7.8.5). Catalysed by CDP-diacylglycerol---glycerol-3-phosphate 3-phosphatidyltransferase: pgsA (PflA506_2157).
* Cardiolipin <=> Phosphatidylglycerol. 2 Phosphatidylglycerol <=> Cardiolipin + Glycerol (R07390, EC 2.7.8.-). Catalysed by cardiolipin synthase A/B: ybhO (PflA506_4785), domain.
* Cardiolipin <=> Phosphatidylglycerol. Phosphatidylglycerol + Phosphatidylethanolamine <=> Cardiolipin + Ethanolamine (R11062, EC 2.7.8.-). Catalysed by cardiolipin synthase C: domain.
* D-Glucose 6-phosphate <=> D-Glucose. ATP + D-Glucose <=> ADP + D-Glucose 6-phosphate (R00299, EC 2.7.1.2). Catalysed by glucokinase: glk.
* D-Glucose 6-phosphate <=> D-Fructose 6-phosphate (R00771, EC 5.3.1.9). Catalysed by glucose-6-phosphate isomerase: pgi.
* Glutathione <=> Cys-Gly. Glutathione + H2O <=> Cys-Gly + L-Glutamate (R00494, EC 3.4.19.13). Catalysed by gamma-glutamyltranspeptidase / glutathione hydrolase: ggt_2 (PflA506_0691).
* Cys-Gly <=> Glycine + L-Cysteine. Cys-Gly + H2O <=> L-Cysteine + Glycine (R00899, EC 3.4.11.1, 3.4.11.2). Catalysed by leucyl aminopeptidase: pepA (PflA506_1038); aminopeptidase N: pepN (PflA506_2491).
* Glutathione <=> (5-L-Glutamyl)-L-amino acid. Glutathione + L-Amino acid <=> Cys-Gly + (5-L-Glutamyl)-L-amino acid (R01262, EC 2.3.2.2). Catalysed by gamma-glutamyltranspeptidase / glutathione hydrolase: ggt_2.
* Glutathione <=> R-S-Glutathione. RX + Glutathione <=> Halide + R-S-Glutathione (R03522, EC 2.5.1.18). Catalysed by glutathione S-transferase: PflA506_1903, PflA506_2511, yfcF (PflA506_3045), PflA506_3420, PflA506_3561, PflA506_3660, PflA506_4126, PflA506_5222.
* R-S-Glutathione <=> R-S-Cysteinylglycine. R-S-Glutathione + H2O <=> R-S-Cysteinylglycine + L-Glutamate (R03916, EC 2.3.2.2). Catalysed by gamma-glutamyltranspeptidase / glutathione hydrolase: ggt_2.
* R-S-Cysteinylglycine <=> S-Substituted L-cysteine. R-S-Cysteinylglycine + H2O <=> S-Substituted L-cysteine + Glycine (R04951, EC 3.4.11.1, 3.4.11.2). Catalysed by leucyl aminopeptidase: pepA; aminopeptidase N: pepN.
* Glutathione disulfide <=> Glutathione. 2 Glutathione + NADP+ <=> Glutathione disulfide + NADPH + H+ (R00115, EC 1.8.1.7). Catalysed by glutathione reductase (NADPH): gor (PflA506_2738).
* Glutathione <=> 5-Oxoproline + Cys-Gly. Glutathione <=> Cys-Gly + 5-Oxoproline (R11861, EC 4.3.2.7). Catalysed by glutathione-specific gamma-glutamylcyclotransferase: PflA506_5182.
* Glutathione disulfide <=> Glutathione. Hydrogen peroxide + 2 Glutathione <=> Glutathione disulfide + 2 H2O (R00274, EC 1.11.1.9). Catalysed by glutathione peroxidase: PflA506_1779, PflA506_3783, PflA506_4459.
* L-Fuculose 1-phosphate <=> Glycerone phosphate. L-Fuculose 1-phosphate <=> Glycerone phosphate + (S)-Lactaldehyde (R02262, EC 4.1.2.17). Catalysed by L-fuculose-phosphate aldolase: PflA506_1368.
* L-Fucose <=> L-Fucono-1,5-lactone. L-Fucose + NAD+ <=> L-Fucono-1,5-lactone + NADH + H+ (R08926, EC 1.1.1.122). Catalysed by D-threo-aldose 1-dehydrogenase: pld1.
* Nitroalkane <=> Nitrite. Ethylnitronate + Oxygen + Reduced FMN <=> Acetaldehyde + Nitrite + FMN + H2O (R00025, EC 1.13.12.16). Catalysed by nitronate monooxygenase: PflA506_2748, PflA506_4855.
* Peptide <=> L-Proline. Peptide + H2O <=> L-Proline + Peptide (R00135, EC 3.4.11.5). Catalysed by proline iminopeptidase: pip (PflA506_0356), PflA506_1684.
